One subsystem of Lactobacillus delbrueckii subsp. jakobsenii ZN7a-9 = DSM 26046 (Tjmoutinho/Lactobacillus), a genome-scale metabolic model of Lactobacillus delbrueckii subsp. jakobsenii: 6 reactions and 1 gene.
The model file names no subsystems; reactions are grouped by the subsystem or pathway that their identifiers have in BiGG, VMH, KEGG or MetaCyc, so a group may be only a fragment of its pathway.

1. Hexanoyl-CoA:acetyl-CoA C-acyltransferase, EC 2.3.1.16
   Acetyl-CoA + Hexanoyl-CoA ⇌ CoA + 3-Oxooctanoyl-CoA  (cytosol)
   Genes: 1217420_._5_._peg_._1593

2. Octanoyl-CoA:acetyl-CoA C-acyltransferase, EC 2.3.1.16
   Acetyl-CoA + Octanoyl-CoA ⇌ CoA + 3-Oxodecanoyl-CoA  (cytosol)
   Genes: 1217420_._5_._peg_._1593

3. myristoyl-CoA:acetylCoA C-myristoyltransferase, EC 2.3.1.155, 2.3.1.16
   Acetyl-CoA + Myristoyl-CoA ⇌ CoA + 3-Oxopalmitoyl-CoA  (cytosol)
   Genes: 1217420_._5_._peg_._1593

4. Decanoyl-CoA:acetyl-CoA C-acyltransferase, EC 2.3.1.16
   Acetyl-CoA + Decanoyl-CoA ⇌ CoA + 3-Oxododecanoyl-CoA  (cytosol)
   Genes: 1217420_._5_._peg_._1593

5. butanoyl-CoA:acetyl-CoA C-butanoyltransferase, EC 2.3.1.16, 2.3.1.9
   Acetyl-CoA + Butyryl-CoA ⇌ CoA + 3-Oxohexanoyl-CoA  (cytosol)
   Genes: 1217420_._5_._peg_._1593 or 1217420_._5_._peg_._1593

6. Lauroyl-CoA:acetyl-CoA C-acyltransferase, EC 2.3.1.16
   Acetyl-CoA + Lauroyl-CoA ⇌ CoA + 3-Oxotetradecanoyl-CoA  (cytosol)
   Genes: 1217420_._5_._peg_._1593

Subsystem: Fatty acid elongation